Generated from BioCyc Pathway/Genome Database (SystemsBioinformatics/pub-data): PWY-6124, PWY-6123
Organism: an organism or community that the file does not name
4 reactions and 3 genes.
The model file names no subsystems; reactions are grouped by the subsystem or pathway that their identifiers have in BiGG, VMH, KEGG or MetaCyc, so a group may be only a fragment of its pathway.

reaction | equation | compartment | EC | gene rule | PMID
SAICARSYN-RXN: 1-(5-Phosphoribosyl)-5-amino-4-carboxyimidazole:L-aspartate ligase | ATP + 5-amino-1-(5-phospho-D-ribosyl)imidazole-4-carboxylate + L-aspartate => H+ + ADP + phosphate + 5'-phosphoribosyl-4-(N-succinocarboxamide)-5-aminoimidazole | CCO-CYTOSOL | 6.3.2.6 | BP1521 | -
AICARSYN-RXN: 1-(5'-Phosphoribosyl)-5-amino-4-(N-succinocarboxamide)-imidazole | 5'-phosphoribosyl-4-(N-succinocarboxamide)-5-aminoimidazole => fumarate + 5-amino-1-(5-phospho-D-ribosyl)imidazole-4-carboxamide | CCO-CYTOSOL | 4.3.2.2 | BP2890 | -
AICARTRANSFORM-RXN: 10-Formyltetrahydrofolate:5'-phosphoribosyl-5-amino-4- | a 10-formyltetrahydrofolate + 5-amino-1-(5-phospho-D-ribosyl)imidazole-4-carboxamide => a tetrahydrofolate + 5-formamido-1-(5-phospho-D-ribosyl)-imidazole-4-carboxamide | CCO-CYTOSOL | 2.1.2.3 | BP3416 | -
IMPCYCLOHYDROLASE-RXN: IMP 1,2-hydrolase (decyclizing) | 5-formamido-1-(5-phospho-D-ribosyl)-imidazole-4-carboxamide => IMP + H2O | CCO-CYTOSOL | 3.5.4.10 | BP3416 | -